Biosynthesis of amino acids - Mycolicibacterium holsaticum
KEGG pathway mhol01230
Organism: Mycolicibacterium holsaticum (Prokaryotes > Bacteria > Actinomycetota > Mycolicibacterium)
Derived from the reference map by orthology, which does not show that the pathway is active here.
Only part of this genome's gene assignments is listed here.
Class: Pathway map

[Valine/isoleucine biosynthesis, pyruvate => valine / 2-oxobutanoate => isoleucine (module M00019, complete in this genome)]
(1) Pyruvate => (S)-2-Acetolactate. (S)-2-Acetolactate + CO2 <=> 2 Pyruvate (R00226, EC 2.2.1.6). Catalysed by acetolactate synthase I/II/III large subunit: K3U96_17265; acetolactate synthase I/III small subunit: ilvN (K3U96_17260).
(2) (S)-2-Acetolactate <=> 3-Hydroxy-3-methyl-2-oxobutanoic acid (R05071, EC 1.1.1.86). Catalysed by ketol-acid reductoisomerase: ilvC (K3U96_17255).
(3) 3-Hydroxy-3-methyl-2-oxobutanoic acid => (R)-2,3-Dihydroxy-3-methylbutanoate. (R)-2,3-Dihydroxy-3-methylbutanoate + NADP+ <=> 3-Hydroxy-3-methyl-2-oxobutanoic acid + NADPH + H+ (R04440, EC 1.1.1.86). Catalysed by ketol-acid reductoisomerase: ilvC.
  Alternative to steps 2-3: (S)-2-Acetolactate => (R)-2,3-Dihydroxy-3-methylbutanoate. (R)-2,3-Dihydroxy-3-methylbutanoate + NADP+ <=> (S)-2-Acetolactate + NADPH + H+ (R04439, EC 1.1.1.86). Catalysed by ketol-acid reductoisomerase: ilvC.
(4) (R)-2,3-Dihydroxy-3-methylbutanoate => 3-Methyl-2-oxobutanoic acid. (R)-2,3-Dihydroxy-3-methylbutanoate <=> 3-Methyl-2-oxobutanoic acid + H2O (R04441, EC 4.2.1.9). Catalysed by dihydroxy-acid dehydratase: ilvD (K3U96_25615).
(5) 3-Methyl-2-oxobutanoic acid <=> L-Valine. Reaction R01214.
(6) New starting compound: 2-Oxobutanoate => (S)-2-Aceto-2-hydroxybutanoate. Pyruvate + 2-Oxobutanoate <=> (S)-2-Aceto-2-hydroxybutanoate + CO2 (R08648, EC 2.2.1.6). Catalysed by acetolactate synthase I/II/III large subunit: K3U96_17265; acetolactate synthase I/III small subunit: ilvN.
(7) (S)-2-Aceto-2-hydroxybutanoate <=> (R)-3-Hydroxy-3-methyl-2-oxopentanoate (R05069, EC 1.1.1.86). Catalysed by ketol-acid reductoisomerase: ilvC.
(8) (R)-3-Hydroxy-3-methyl-2-oxopentanoate => (R)-2,3-Dihydroxy-3-methylpentanoate. (R)-2,3-Dihydroxy-3-methylpentanoate + NADP+ <=> (R)-3-Hydroxy-3-methyl-2-oxopentanoate + NADPH + H+ (R05068, EC 1.1.1.86). Catalysed by ketol-acid reductoisomerase: ilvC.
(9) (R)-2,3-Dihydroxy-3-methylpentanoate => (S)-3-Methyl-2-oxopentanoic acid. (R)-2,3-Dihydroxy-3-methylpentanoate <=> (S)-3-Methyl-2-oxopentanoic acid + H2O (R05070, EC 4.2.1.9). Catalysed by dihydroxy-acid dehydratase: ilvD.
(10) (S)-3-Methyl-2-oxopentanoic acid <=> L-Isoleucine. Reaction R02199.

[Histidine biosynthesis, PRPP => histidine (module M00026, complete in this genome)]
(1) 5-Phospho-alpha-D-ribose 1-diphosphate => 1-(5-Phospho-D-ribosyl)-ATP. 1-(5-Phospho-D-ribosyl)-ATP + Diphosphate <=> ATP + 5-Phospho-alpha-D-ribose 1-diphosphate (R01071, EC 2.4.2.17). Catalysed by ATP phosphoribosyltransferase: hisG (K3U96_11425).
(2) 1-(5-Phospho-D-ribosyl)-ATP => Phosphoribosyl-AMP. 1-(5-Phospho-D-ribosyl)-ATP + H2O <=> Phosphoribosyl-AMP + Diphosphate (R04035, EC 3.6.1.31). Catalysed by phosphoribosyl-ATP pyrophosphohydrolase: K3U96_11420.
(3) Phosphoribosyl-AMP => 5-(5-Phospho-D-ribosylaminoformimino)-1-(5-phosphoribosyl)-imidazole-4-carboxamide. Phosphoribosyl-AMP + H2O <=> 5-(5-Phospho-D-ribosylaminoformimino)-1-(5-phosphoribosyl)-imidazole-4-carboxamide (R04037, EC 3.5.4.19). Catalysed by phosphoribosyl-AMP cyclohydrolase: hisI (K3U96_13770).
(4) 5-(5-Phospho-D-ribosylaminoformimino)-1-(5-phosphoribosyl)-imidazole-4-carboxamide <=> N-(5'-Phospho-D-1'-ribulosylformimino)-5-amino-1-(5''-phospho-D-ribosyl)-4-imidazolecarboxamide (R04640, EC 5.3.1.16). Catalysed by phosphoribosyl isomerase A: priA (K3U96_13785).
(5) N-(5'-Phospho-D-1'-ribulosylformimino)-5-amino-1-(5''-phospho-D-ribosyl)-4-imidazolecarboxamide => D-erythro-1-(Imidazol-4-yl)glycerol 3-phosphate. N-(5'-Phospho-D-1'-ribulosylformimino)-5-amino-1-(5''-phospho-D-ribosyl)-4-imidazolecarboxamide + L-Glutamine <=> D-erythro-1-(Imidazol-4-yl)glycerol 3-phosphate + 1-(5'-Phosphoribosyl)-5-amino-4-imidazolecarboxamide + L-Glutamate (R04558, EC 4.3.2.10). Catalysed by imidazole glycerol-phosphate synthase subunit HisF: hisF (K3U96_13775); imidazole glycerol-phosphate synthase subunit HisH: hisH (K3U96_13790).
(6) D-erythro-1-(Imidazol-4-yl)glycerol 3-phosphate => 3-(Imidazol-4-yl)-2-oxopropyl phosphate. D-erythro-1-(Imidazol-4-yl)glycerol 3-phosphate <=> 3-(Imidazol-4-yl)-2-oxopropyl phosphate + H2O (R03457, EC 4.2.1.19). Catalysed by imidazoleglycerol-phosphate dehydratase: hisB (K3U96_13795).
(7) 3-(Imidazol-4-yl)-2-oxopropyl phosphate => L-Histidinol phosphate. L-Histidinol phosphate + 2-Oxoglutarate <=> 3-(Imidazol-4-yl)-2-oxopropyl phosphate + L-Glutamate (R03243, EC 2.6.1.9). Catalysed by histidinol-phosphate aminotransferase: hisC (K3U96_01780), cobC (K3U96_10740), K3U96_13800, K3U96_20905.
(8) L-Histidinol phosphate => L-Histidinol. L-Histidinol phosphate + H2O <=> L-Histidinol + Orthophosphate (R03013, EC 3.1.3.15). Catalysed by histidinol-phosphatase: hisN (K3U96_18435).
(9) L-Histidinol => L-Histidinal. L-Histidinol + NAD+ <=> L-Histidinal + NADH + H+ (R03012, EC 1.1.1.23). Catalysed by histidinol dehydrogenase: hisD (K3U96_13805).
(10) L-Histidinal => L-Histidine. L-Histidinal + H2O + NAD+ <=> L-Histidine + NADH + H+ (R01163, EC 1.1.1.23). Catalysed by histidinol dehydrogenase: hisD.

[Lysine biosynthesis, succinyl-DAP pathway, aspartate => lysine (module M00016, complete in this genome)]
(1) L-Aspartate => 4-Phospho-L-aspartate. Reaction R00480.
(2) 4-Phospho-L-aspartate => L-Aspartate 4-semialdehyde. Reaction R02291.
(3) L-Aspartate 4-semialdehyde => (2S,4S)-4-Hydroxy-2,3,4,5-tetrahydrodipicolinate. Reaction R10147.
(4) (2S,4S)-4-Hydroxy-2,3,4,5-tetrahydrodipicolinate => 2,3,4,5-Tetrahydrodipicolinate. 2,3,4,5-Tetrahydrodipicolinate + NAD+ + H2O <=> (2S,4S)-4-Hydroxy-2,3,4,5-tetrahydrodipicolinate + NADH + H+ (R04198, EC 1.17.1.8). Catalysed by 4-hydroxy-tetrahydrodipicolinate reductase: K3U96_18055. Alternatively: 2,3,4,5-Tetrahydrodipicolinate + NADP+ + H2O <=> (2S,4S)-4-Hydroxy-2,3,4,5-tetrahydrodipicolinate + NADPH + H+ (R04199, EC 1.17.1.8). Catalysed by 4-hydroxy-tetrahydrodipicolinate reductase: K3U96_18055.
(5) 2,3,4,5-Tetrahydrodipicolinate => N-Succinyl-2-L-amino-6-oxoheptanedioate. Succinyl-CoA + 2,3,4,5-Tetrahydrodipicolinate + H2O <=> CoA + N-Succinyl-2-L-amino-6-oxoheptanedioate (R04365, EC 2.3.1.117). Catalysed by 2,3,4,5-tetrahydropyridine-2,6-dicarboxylate N-succinyltransferase: dapD (K3U96_06505).
(6) N-Succinyl-2-L-amino-6-oxoheptanedioate => N-Succinyl-LL-2,6-diaminoheptanedioate. N-Succinyl-LL-2,6-diaminoheptanedioate + 2-Oxoglutarate <=> N-Succinyl-2-L-amino-6-oxoheptanedioate + L-Glutamate (R04475, EC 2.6.1.17). Catalysed by acetylornithine/N-succinyldiaminopimelate aminotransferase: K3U96_13380.
(7) N-Succinyl-LL-2,6-diaminoheptanedioate => LL-2,6-Diaminoheptanedioate. N-Succinyl-LL-2,6-diaminoheptanedioate + H2O <=> Succinate + LL-2,6-Diaminoheptanedioate (R02734, EC 3.5.1.18). Catalysed by succinyl-diaminopimelate desuccinylase: dapE (K3U96_06510).
(8) LL-2,6-Diaminoheptanedioate <=> meso-2,6-Diaminoheptanedioate (R02735, EC 5.1.1.7). Catalysed by diaminopimelate epimerase: dapF (K3U96_15665).
(9) meso-2,6-Diaminoheptanedioate => L-Lysine. meso-2,6-Diaminoheptanedioate <=> L-Lysine + CO2 (R00451, EC 4.1.1.20). Catalysed by diaminopimelate decarboxylase: lysA (K3U96_07445).

[Ornithine biosynthesis, glutamate => ornithine (module M00028, complete in this genome)]
(1) L-Glutamate => N-Acetyl-L-glutamate. Acetyl-CoA + L-Glutamate <=> CoA + N-Acetyl-L-glutamate (R00259, EC 2.3.1.1). Catalysed by glutamate N-acetyltransferase / amino-acid N-acetyltransferase: argJ (K3U96_13390).
(2) N-Acetyl-L-glutamate => N-Acetyl-L-glutamate 5-phosphate. ATP + N-Acetyl-L-glutamate <=> ADP + N-Acetyl-L-glutamate 5-phosphate (R02649, EC 2.7.2.8). Catalysed by acetylglutamate kinase: argB (K3U96_13385).
(3) N-Acetyl-L-glutamate 5-phosphate => N-Acetyl-L-glutamate 5-semialdehyde. N-Acetyl-L-glutamate 5-semialdehyde + Orthophosphate + NADP+ <=> N-Acetyl-L-glutamate 5-phosphate + NADPH + H+ (R03443, EC 1.2.1.38). Catalysed by N-acetyl-gamma-glutamyl-phosphate reductase: argC (K3U96_13395).
(4) N-Acetyl-L-glutamate 5-semialdehyde => N-Acetylornithine. N-Acetylornithine + 2-Oxoglutarate <=> N-Acetyl-L-glutamate 5-semialdehyde + L-Glutamate (R02283, EC 2.6.1.11). Catalysed by acetylornithine/N-succinyldiaminopimelate aminotransferase: K3U96_13380.
(5) N-Acetylornithine => L-Ornithine. N-Acetylornithine + L-Glutamate <=> L-Ornithine + N-Acetyl-L-glutamate (R02282, EC 2.3.1.35). Catalysed by glutamate N-acetyltransferase / amino-acid N-acetyltransferase: argJ.

[Glycolysis, core module involving three-carbon compounds (module M00002, complete in this genome)]
(1) Glycerone phosphate <=> D-Glyceraldehyde 3-phosphate. D-Glyceraldehyde 3-phosphate <=> Glycerone phosphate (R01015, EC 5.3.1.1). Catalysed by triosephosphate isomerase (TIM): tpiA (K3U96_14315).
(2) D-Glyceraldehyde 3-phosphate <=> 3-Phospho-D-glyceroyl phosphate. D-Glyceraldehyde 3-phosphate + Orthophosphate + NAD+ <=> 3-Phospho-D-glyceroyl phosphate + NADH + H+ (R01061, EC 1.2.1.12). Catalysed by glyceraldehyde 3-phosphate dehydrogenase (phosphorylating): gap (K3U96_14325).
(3) 3-Phospho-D-glyceroyl phosphate <=> 3-Phospho-D-glycerate. Reaction R01512.
(4) 3-Phospho-D-glycerate <=> 2-Phospho-D-glycerate. 2-Phospho-D-glycerate <=> 3-Phospho-D-glycerate (R01518, EC 5.4.2.11). Catalysed by 2,3-bisphosphoglycerate-dependent phosphoglycerate mutase: K3U96_23145.
(5) 2-Phospho-D-glycerate <=> Phosphoenolpyruvate. 2-Phospho-D-glycerate <=> Phosphoenolpyruvate + H2O (R00658, EC 4.2.1.11). Catalysed by enolase 1/2/3: eno (K3U96_05445).
(6) Phosphoenolpyruvate => Pyruvate. ATP + Pyruvate <=> ADP + Phosphoenolpyruvate (R00200, EC 2.7.1.40). Catalysed by pyruvate kinase: pyk (K3U96_13700).

[Pentose phosphate pathway, non-oxidative phase, fructose-6P => ribose-5P (module M00007, complete in this genome)]
(1) D-Fructose 6-phosphate + D-Glyceraldehyde 3-phosphate <=> D-Erythrose 4-phosphate + D-Xylulose 5-phosphate (R01067, EC 2.2.1.1). Catalysed by transketolase: tkt (K3U96_14245).
(2) D-Erythrose 4-phosphate + D-Fructose 6-phosphate <=> Sedoheptulose 7-phosphate + D-Glyceraldehyde 3-phosphate. Sedoheptulose 7-phosphate + D-Glyceraldehyde 3-phosphate <=> D-Erythrose 4-phosphate + D-Fructose 6-phosphate (R08575, EC 2.2.1.2). Catalysed by transaldolase: tal (K3U96_02465), tal (K3U96_14250).
(3) Sedoheptulose 7-phosphate + D-Glyceraldehyde 3-phosphate <=> D-Ribose 5-phosphate + D-Xylulose 5-phosphate (R01641, EC 2.2.1.1). Catalysed by transketolase: tkt.
(4) D-Xylulose 5-phosphate <=> D-Ribulose 5-phosphate. D-Ribulose 5-phosphate <=> D-Xylulose 5-phosphate (R01529, EC 5.1.3.1). Catalysed by ribulose-phosphate 3-epimerase: rpe (K3U96_14415).
(5) D-Ribulose 5-phosphate <=> D-Ribose 5-phosphate. D-Ribose 5-phosphate <=> D-Ribulose 5-phosphate (R01056, EC 5.3.1.6). Catalysed by ribose 5-phosphate isomerase B: K3U96_09250.

[Proline biosynthesis, glutamate => proline (module M00015, complete in this genome)]
(1) L-Glutamate => L-Glutamyl 5-phosphate. ATP + L-Glutamate <=> ADP + L-Glutamyl 5-phosphate (R00239, EC 2.7.2.11). Catalysed by glutamate 5-kinase: proB (K3U96_09405).
(2) L-Glutamyl 5-phosphate => L-Glutamate 5-semialdehyde. Reaction R03313.
(3) L-Glutamate 5-semialdehyde => (S)-1-Pyrroline-5-carboxylate. L-Glutamate 5-semialdehyde <=> (S)-1-Pyrroline-5-carboxylate + H2O (R03314). Non-enzymatic.
(4) (S)-1-Pyrroline-5-carboxylate => L-Proline. L-Proline + NADP+ <=> (S)-1-Pyrroline-5-carboxylate + NADPH + H+ (R01251, EC 1.5.1.2). Catalysed by pyrroline-5-carboxylate reductase: proC (K3U96_23105).

[Tryptophan biosynthesis, chorismate => tryptophan (module M00023, partly present)]
(1) Chorismate => Anthranilate. Reaction R00985 or R00986.
(2) Anthranilate => N-(5-Phospho-D-ribosyl)anthranilate. Reaction R01073.
(3) N-(5-Phospho-D-ribosyl)anthranilate <=> 1-(2-Carboxyphenylamino)-1-deoxy-D-ribulose 5-phosphate (R03509, EC 5.3.1.24). Catalysed by phosphoribosyl isomerase A: priA.
(4) 1-(2-Carboxyphenylamino)-1-deoxy-D-ribulose 5-phosphate => Indoleglycerol phosphate. 1-(2-Carboxyphenylamino)-1-deoxy-D-ribulose 5-phosphate <=> Indoleglycerol phosphate + CO2 + H2O (R03508, EC 4.1.1.48). Catalysed by indole-3-glycerol phosphate synthase: trpC (K3U96_13740).
(5) Indoleglycerol phosphate => L-Tryptophan. L-Serine + Indoleglycerol phosphate <=> L-Tryptophan + D-Glyceraldehyde 3-phosphate + H2O (R02722, EC 4.2.1.20). Catalysed by tryptophan synthase alpha chain: trpA (K3U96_13730); tryptophan synthase beta chain: trpB (K3U96_13735).

[Serine biosynthesis, glycerate-3P => serine (module M00020, partly present)]
(1) 3-Phospho-D-glycerate <=> 3-Phosphonooxypyruvate. Reaction R01513.
(2) 3-Phosphonooxypyruvate <=> O-Phospho-L-serine. O-Phospho-L-serine + 2-Oxoglutarate <=> 3-Phosphonooxypyruvate + L-Glutamate (R04173, EC 2.6.1.52). Catalysed by phosphoserine aminotransferase: serC (K3U96_04370).
(3) O-Phospho-L-serine => L-Serine. O-Phospho-L-serine + H2O <=> L-Serine + Orthophosphate (R00582, EC 3.1.3.3). Catalysed by phosphoserine phosphatase: serB (K3U96_17505).

[Arginine biosynthesis, ornithine => arginine (module M00844, partly present)]
(1) Carbamoyl phosphate + L-Ornithine => L-Citrulline. Carbamoyl phosphate + L-Ornithine <=> Orthophosphate + L-Citrulline (R01398, EC 2.1.3.3). Catalysed by ornithine carbamoyltransferase: argF (K3U96_13375).
(2) L-Citrulline + L-Aspartate => N-(L-Arginino)succinate. Reaction R01954.
(3) N-(L-Arginino)succinate => L-Arginine + Fumarate. N-(L-Arginino)succinate <=> Fumarate + L-Arginine (R01086, EC 4.3.2.1). Catalysed by argininosuccinate lyase: argH (K3U96_13360).

[Further reactions]
  L-Homoserine => O-Succinyl-L-homoserine. Succinyl-CoA + L-Homoserine <=> CoA + O-Succinyl-L-homoserine (R01777, EC 2.3.1.46). Catalysed by homoserine O-acetyltransferase/O-succinyltransferase: K3U96_20075.
  L-Homoserine => O-Phospho-L-homoserine. ATP + L-Homoserine <=> ADP + O-Phospho-L-homoserine (R01771, EC 2.7.1.39). Catalysed by homoserine kinase: thrB (K3U96_07460).
  L-Homocysteine => L-Methionine. 5-Methyltetrahydrofolate + L-Homocysteine <=> Tetrahydrofolate + L-Methionine (R00946, EC 2.1.1.13). Catalysed by 5-methyltetrahydrofolate--homocysteine methyltransferase: metH (K3U96_11405).
  L-Homocysteine => L-Methionine. 5-Methyltetrahydropteroyltri-L-glutamate + L-Homocysteine <=> Tetrahydropteroyltri-L-glutamate + L-Methionine (R04405, EC 2.1.1.14). Catalysed by 5-methyltetrahydropteroyltriglutamate--homocysteine methyltransferase: metE (K3U96_01260).
  2-Dehydro-3-deoxy-D-arabino-heptonate 7-phosphate => 3-Dehydroquinate. 2-Dehydro-3-deoxy-D-arabino-heptonate 7-phosphate <=> 3-Dehydroquinate + Orthophosphate (R03083, EC 4.2.3.4). Catalysed by 3-dehydroquinate synthase: aroB (K3U96_14755).
  3-Dehydroquinate => 3-Dehydroshikimate. 3-Dehydroquinate <=> 3-Dehydroshikimate + H2O (R03084, EC 4.2.1.10). Catalysed by 3-dehydroquinate dehydratase II: aroQ (K3U96_14750).
  Shikimate 3-phosphate => 5-O-(1-Carboxyvinyl)-3-phosphoshikimate. Phosphoenolpyruvate + Shikimate 3-phosphate <=> Orthophosphate + 5-O-(1-Carboxyvinyl)-3-phosphoshikimate (R03460, EC 2.5.1.19). Catalysed by 3-phosphoshikimate 1-carboxyvinyltransferase: aroA (K3U96_19200).
  5-O-(1-Carboxyvinyl)-3-phosphoshikimate => Chorismate. 5-O-(1-Carboxyvinyl)-3-phosphoshikimate <=> Chorismate + Orthophosphate (R01714, EC 4.2.3.5). Catalysed by chorismate synthase: aroC (K3U96_14765).
  L-Methionine => S-Adenosyl-L-methionine. Orthophosphate + Diphosphate + S-Adenosyl-L-methionine <=> ATP + L-Methionine + H2O (R00177, EC 2.5.1.6). Catalysed by S-adenosylmethionine synthetase: metK (K3U96_14460).
  O-Phospho-L-homoserine => L-Threonine. O-Phospho-L-homoserine + H2O <=> L-Threonine + Orthophosphate (R01466, EC 4.2.3.1). Catalysed by threonine synthase: thrC (K3U96_07455).
  (R)-2-Methylmalate => 2-Methylmaleate. (R)-2-Methylmalate <=> 2-Methylmaleate + H2O (R03896, EC 4.2.1.35). Catalysed by 3-isopropylmalate/(R)-2-methylmalate dehydratase large subunit: leuC (K3U96_17205); 3-isopropylmalate/(R)-2-methylmalate dehydratase small subunit: leuD (K3U96_17200).
  2-Methylmaleate => D-erythro-3-Methylmalate. 2-Methylmaleate + H2O <=> D-erythro-3-Methylmalate (R03898, EC 4.2.1.35). Catalysed by 3-isopropylmalate/(R)-2-methylmalate dehydratase large subunit: leuC; 3-isopropylmalate/(R)-2-methylmalate dehydratase small subunit: leuD.
  Prephenate => Phenylpyruvate. Prephenate <=> Phenylpyruvate + H2O + CO2 (R01373, EC 4.2.1.51). Catalysed by prephenate dehydratase: pheA (K3U96_01505).
  Phenylpyruvate => L-Phenylalanine. L-Phenylalanine + 2-Oxoglutarate <=> Phenylpyruvate + L-Glutamate (R00694, EC 2.6.1.9). Catalysed by histidinol-phosphate aminotransferase: hisC, cobC, K3U96_13800, K3U96_20905.
  3-(4-Hydroxyphenyl)pyruvate => L-Tyrosine. L-Tyrosine + 2-Oxoglutarate <=> 3-(4-Hydroxyphenyl)pyruvate + L-Glutamate (R00734, EC 2.6.1.9). Catalysed by histidinol-phosphate aminotransferase: hisC, cobC, K3U96_13800, K3U96_20905.
  L-Arogenate => L-Phenylalanine. L-Arogenate <=> L-Phenylalanine + H2O + CO2 (R00691, EC 4.2.1.51). Catalysed by prephenate dehydratase: pheA.
  L-Serine => O-Acetyl-L-serine. L-Serine + Acetyl-CoA <=> O-Acetyl-L-serine + CoA (R00586, EC 2.3.1.30). Catalysed by serine O-acetyltransferase: cysE (K3U96_09785).
  L-Serine + L-Homocysteine => L-Cystathionine. L-Serine + L-Homocysteine <=> L-Cystathionine + H2O (R01290, EC 4.2.1.22). Catalysed by cystathionine beta-synthase: K3U96_05805.
  L-Aspartate 4-semialdehyde => L-2,4-Diaminobutanoate. L-Glutamate + L-Aspartate 4-semialdehyde <=> 2-Oxoglutarate + L-2,4-Diaminobutanoate (R06977, EC 2.6.1.76). Catalysed by diaminobutyrate-2-oxoglutarate transaminase: ectB (K3U96_24245).
  3-Methyl-2-oxobutanoic acid => alpha-Isopropylmalate. alpha-Isopropylmalate + CoA <=> Acetyl-CoA + 3-Methyl-2-oxobutanoic acid + H2O (R01213, EC 2.3.3.13). Catalysed by 2-isopropylmalate synthase: leuA (K3U96_02150).
  alpha-Isopropylmalate => (2R,3S)-3-Isopropylmalate. (2R,3S)-3-Isopropylmalate <=> alpha-Isopropylmalate (R10170, EC 4.2.1.33). Catalysed by 3-isopropylmalate/(R)-2-methylmalate dehydratase large subunit: leuC; 3-isopropylmalate/(R)-2-methylmalate dehydratase small subunit: leuD.
  L-Aspartate => L-Asparagine. ATP + L-Aspartate + L-Glutamine + H2O <=> AMP + Diphosphate + L-Asparagine + L-Glutamate (R00578, EC 6.3.5.4). Catalysed by asparagine synthase (glutamine-hydrolysing): asnB (K3U96_11035).
  L-Glutamine => L-Glutamate. 2 L-Glutamate + NADP+ <=> L-Glutamine + 2-Oxoglutarate + NADPH + H+ (R00114, EC 1.4.1.13). Catalysed by glutamate synthase (NADPH) large chain: gltB (K3U96_25640).
  2-Oxoglutarate <=> L-Glutamate. L-Alanine + 2-Oxoglutarate <=> Pyruvate + L-Glutamate (R00258, EC 2.6.1.2). Catalysed by alanine-synthesizing transaminase: K3U96_24305.
  (S)-1-Pyrroline-5-carboxylate => L-Proline. L-Proline + NAD+ <=> (S)-1-Pyrroline-5-carboxylate + NADH + H+ (R01248, EC 1.5.1.2). Catalysed by pyrroline-5-carboxylate reductase: proC.
  L-Histidinol => L-Histidine. L-Histidinol + 2 NAD+ + H2O <=> L-Histidine + 2 NADH + 2 H+ (R01158, EC 1.1.1.23). Catalysed by histidinol dehydrogenase: hisD.

[Modules complete in this genome]
  Valine/isoleucine biosynthesis, pyruvate => valine / 2-oxobutanoate => isoleucine (M00019)
  Cysteine biosynthesis, serine => cysteine (M00021)
  Histidine biosynthesis, PRPP => histidine (M00026)
  Ornithine biosynthesis, glutamate => ornithine (M00028)
  Ectoine biosynthesis, aspartate => ectoine (M00033)
  Glycolysis, core module involving three-carbon compounds (M00002)
  Pentose phosphate pathway, non-oxidative phase, fructose-6P => ribose-5P (M00007)
  Proline biosynthesis, glutamate => proline (M00015)
  Lysine biosynthesis, succinyl-DAP pathway, aspartate => lysine (M00016)
  Isoleucine biosynthesis, threonine => 2-oxobutanoate => isoleucine (M00570)
  Leucine biosynthesis, 2-oxoisovalerate => 2-oxoisocaproate (M00432)
